One subsystem of Path2Models BMID000000140694, a genome-scale metabolic model of Gemmatimonas aurantiaca (strain T-27 / DSM 14586 / JCM 11422 / NBRC 100505): 10 reactions and 11 genes.
The model assigns no subsystems; reactions are grouped by the KEGG pathway of their KEGG reaction, so a group may be only a fragment of its pathway. Arrows are two-way because the pipeline did not curate directions.

reaction | equation | compartment | EC | gene rule | PMID
Hydrogen selenide:NADP+ oxidoreductase | 2 H(+) + 3 H2O + 3 NADP(+) + hydrogen selenide <=> 5 H(+) + selenous acid + 3 NADPH | intracellular | 1.8.1.2, 1.8.1.9 | GAU_0605 or GAU_0908 or GAU_1987 | -
Selenomethionine:tRNAMet ligase (AMP-forming) | diphosphate(3-) + AMP + Sem-tRNA(Met) <=> L-selenomethionine + ATP + tRNA(Met) | intracellular | 6.1.1.10 | GAU_0734 | -
Selenomethionine methanethiol-lyase (deaminating) | NH4(+) + 2-oxobutanoate + methylselenol <=> L-selenomethionine + H2O | intracellular | 4.4.1.1, 4.4.1.11 | GAU_2561 or GAU_0234 or GAU_2431 | -
5-methyltetrahydropteroyltri-L-glutamate:L-selenohomocysteine Se-methyltransferase | 5 H(+) + L-selenomethionine + tetrahydropteroyltri-L-glutamate(4-) <=> 5 H(+) + selenohomocysteine + 5-methyltetrahydropteroyltri-L-glutamate(4-) | intracellular | 2.1.1.13, 2.1.1.14 | GAU_0559 | -
Selenocystathionine L-homocysteine-lyase (deaminating) | 2 H(+) + NH4(+) + pyruvate + selenohomocysteine <=> 2 H(+) + L-selenocystathionine + H2O | intracellular | 4.4.1.8 | MetaCyc_GI3W_2482_MONOMER | -
O-phosphorylhomoserine:selenocysteine Se-(3-amino-3-carboxypropyl)transferase | H(+) + O-phosphonato-L-homoserine(2-) + L-selenocysteine zwitterion <=> H(+) + L-selenocystathionine + phosphate | intracellular | 2.5.1.-, 2.5.1.48 | GAU_3167 | -
O4-succinyl-L-homoserine:L-selenocysteine Se-(3-amino-3-carboxypropyl)transferase | H(+) + L-selenocystathionine + succinate(2-) <=> L-selenocysteine zwitterion + O-succinyl-L-homoserinate(1-) | intracellular | 2.5.1.48 | GAU_3167 | -
L-selenocysteine selenide-lyase (L-alanine-forming) | H(+) + L-alanine zwitterion + an oxidized electron acceptor + hydrogen selenide <=> AH2 + L-selenocysteine zwitterion | intracellular | 4.4.1.16 | GAU_3032 | -
Se-methyl-L-selenocysteine methaneselenol-lyase (deaminating; pyruvate-forming) | H2O + Se-methyl-L-selenocysteine zwitterion <=> NH4(+) + pyruvate + methylselenol | intracellular | 4.4.1.16 | GAU_3032 | -
methaneselenol:NADP+ oxidoreductase | 2 H2O + 2 NADP(+) + methylselenol <=> 2 H(+) + Methylselenic acid + 2 NADPH | intracellular | 1.8.1.9 | GAU_0605 or GAU_0908 or GAU_1987 | -

Genes: GAU_0605, GAU_0908, GAU_1987, GAU_2561, GAU_0234, GAU_2431, GAU_0734, GAU_3167, GAU_3032, GAU_0559, MetaCyc_GI3W_2482_MONOMER

Subsystem: Selenocompound metabolism